Folate metabolism in Salmonella enterica subsp enterica serovar Enteritidis str CDC 2010K 1018
Subsystem of AGORA2 Salmonella enterica subsp enterica serovar Enteritidis str CDC 2010K 1018, a genome-scale metabolic model of Salmonella enterica subsp enterica serovar Enteritidis str CDC 2010K 1018, version 2.01. It holds 23 reactions and 18 genes.

1. 4-amino-4-deoxychorismate synthase, EC 2.6.1.85
   chorismate + L-glutamine → 4-amino-4-deoxychorismate + L-glutamate  (cytosol)
   Genes: 885381.3.2599_22.peg or 885381.3.3519_21.peg

2. 4-aminobenzoate synthase, EC 4.1.3.38
   4-amino-4-deoxychorismate → 4-Aminobenzoate + H+ + Pyruvate  (cytosol)
   Genes: 885381.3.1916.peg

3. dihydropteroate synthase, EC 2.5.1.15
   2-Amino-4-hydroxy-6-hydroxymethyl-7,8-dihydropteridine + 4-Aminobenzoate → Dihydropteroate + H2O  (cytosol)
   Genes: SEEE1018_RS43625

4. dihydrofolate synthase, EC 6.3.2.12
   ATP + Dihydropteroate + L-glutamate → ADP + 7,8-Dihydrofolate + H+ + phosphate  (cytosol)
   Genes: 885381.3.3392_11_19.peg

5. dihydrofolate reductase, EC 1.5.1.3
   7,8-Dihydrofolate + NADP+ ⇌ Folate + NADPH  (cytosol)
   Genes: SEEE1018_RS31635

6. Dihydrofolate Reductase, EC 1.5.1.3
   7,8-Dihydrofolate + H+ + NADPH ⇌ NADP+ + 5,6,7,8-Tetrahydrofolate  (cytosol)
   Genes: 885381.3.1669_12.peg

7. TetrahydrofolateL-glutamate gamma-ligase (ADP-forming), EC 6.3.2.17
   ATP + L-glutamate + 5,6,7,8-Tetrahydrofolate → ADP + H+ + phosphate + Tetrahydrofolyl-[Glu](2)  (cytosol)
   Genes: 885381.3.3392_11_19.peg

8. dihydropteroate synthase, EC 2.5.1.15
   2-Amino-4-hydroxy-6-hydroxymethyl-7,8-dihydropteridine diphosphate + 4-Aminobenzoate → Dihydropteroate + Diphosphate  (cytosol)
   Genes: 885381.3.4221.peg

9. Folylpolyglutamate Synthetase (10Fthf), EC 6.3.2.17
   10-Formyltetrahydrofolate + ATP + 4 L-glutamate → 10-formyltetrahydrofolate-[Glu](5) + ADP + 3 H2O + H+ + phosphate  (cytosol)
   Genes: SEEE1018_RS39685 and SEEE1018_RS39685

10. Meso-diaminopimelate D-dehydrogenase, EC 1.4.1.16
   meso-2,6-Diaminoheptanedioate + H2O + NADP+ ⇌ H+ + L-2-Amino-6-oxopimelate + NADPH + Ammonium  (cytosol)
   Genes: 885381.3.3397.peg or 885381.3.4511.peg

11. Dihydroneopterin triphosphate pyrophosphatase, EC 3.6.1.-
   7,8-dihydroneopterin 3-triphosphate(4-) + H2O → Dihydroneopterin monophosphate + H+ + Diphosphate  (cytosol)

12. Dihydroneopterin monophosphate dephosphorylase, EC 3.6.1.-
   Dihydroneopterin monophosphate + H2O → Dihydroneopterin + phosphate  (cytosol)

13. dihydroneopterin aldolase, EC 4.1.2.25
   Dihydroneopterin → 2-Amino-4-hydroxy-6-hydroxymethyl-7,8-dihydropteridine + glycolaldehyde  (cytosol)
   Genes: 885381.3.4304_7.peg

14. 2-amino-4-hydroxy-6-hydroxymethyldihydropteridine diphosphokinase, EC 2.7.6.3
   2-Amino-4-hydroxy-6-hydroxymethyl-7,8-dihydropteridine + ATP → 2-Amino-4-hydroxy-6-hydroxymethyl-7,8-dihydropteridine diphosphate + AMP + H+  (cytosol)
   Genes: 885381.3.1777.peg

15. 5-Formethyltetrahydrofolate Cyclo-Ligase, EC 6.3.3.2
   5-formyltetrahydrofolate(2-) + ATP → ADP + 5,10-Methenyltetrahydrofolate + phosphate  (cytosol)
   Genes: SEEE1018_RS44760

16. Methenyltetrahydrofolate Cyclohydrolase, EC 3.5.4.9
   H2O + 5,10-Methenyltetrahydrofolate ⇌ 10-Formyltetrahydrofolate + H+  (cytosol)
   Genes: SEEE1018_RS29555 and SEEE1018_RS29555

17. formyltetrahydrofolate deformylase, EC 3.5.1.10
   10-Formyltetrahydrofolate + H2O → Formate + H+ + 5,6,7,8-Tetrahydrofolate  (cytosol)
   Genes: SEEE1018_RS35650

18. Methylenetetrahydrofolate Dehydrogenase (NADP), EC 1.5.1.5
   5,10-Methylenetetrahydrofolate + NADP+ ⇌ 5,10-Methenyltetrahydrofolate + NADPH  (cytosol)
   Genes: SEEE1018_RS29555 and SEEE1018_RS29555

19. methylenetetrahydrofolate reductase NADPH2, EC 1.5.1.20
   5-Methyltetrahydrofolate + NADP+ ⇌ 2 H+ + 5,10-Methylenetetrahydrofolate + NADPH  (cytosol)
   Genes: SEEE1018_RS26065

20. GTP 7, 8-8, 9-Dihydrolase, EC 3.5.4.16
   GTP + H2O → Formamidopyrimidine nucleoside triphosphate  (cytosol)
   Genes: SEEE1018_RS27805

21. Formamidopyrimidine Nucleoside Triphosphate 7, 8-8, 9-Dihydrolase, EC 3.5.4.16
   Formamidopyrimidine nucleoside triphosphate + H2O → 2,5-Diaminopyrimidine nucleoside triphosphate + Formate + H+  (cytosol)
   Genes: SEEE1018_RS27805

22. GTP 7, 8-8, 9-Dihydrolase, EC 3.5.4.16
   2,5-Diaminopyrimidine nucleoside triphosphate → 2,5-Diamino-6-(5-triphosphoryl-3,4-trihydroxy-2-oxopentyl)- amino-4-oxopyrimidine  (cytosol)
   Genes: SEEE1018_RS27805

23. 2-Amino-4-Hydroxy-6- (Erythro-1, 2, 3-Trihydroxypropyl) Dihydropteridine Triphosphate 7, 8-8, 9-Dihydrolase, EC 3.5.4.16
   7,8-dihydroneopterin 3-triphosphate(4-) + H2O → 2,5-Diamino-6-(5-triphosphoryl-3,4-trihydroxy-2-oxopentyl)- amino-4-oxopyrimidine  (cytosol)
   Genes: SEEE1018_RS27805

Genes: 885381.3.1916.peg, 885381.3.2599_22.peg, 885381.3.3519_21.peg, 885381.3.3397.peg, 885381.3.4511.peg, SEEE1018_RS31635, 885381.3.1669_12.peg, 885381.3.3392_11_19.peg, 885381.3.4304_7.peg, SEEE1018_RS43625, 885381.3.4221.peg, SEEE1018_RS39685, SEEE1018_RS44760, SEEE1018_RS35650, 885381.3.1777.peg, SEEE1018_RS26065, SEEE1018_RS29555, SEEE1018_RS27805